Gut microbiome atlas model msp_0216: Transport
Organism: Odoribacter laneus (metagenomic species pangenome msp_0216)
162 reactions.
The model file names no subsystems; reactions are grouped by the subsystem or pathway that their identifiers have in BiGG, VMH, KEGG or MetaCyc, so a group may be only a fragment of its pathway.

1. t_Cl
   Cl- [boundary] <=> Cl- [cytosol]

2. t_Sulfate
   Sulfate [boundary] <=> Sulfate [cytosol]

3. t_Cu2+
   Cu2+ [boundary] <=> Cu2+ [cytosol]

4. t_Mg
   Mg [boundary] <=> Mg [cytosol]

5. t_Ca2+
   Ca2+ [boundary] <=> Ca2+ [cytosol]

6. t_NH3
   NH3 [boundary] <=> NH3 [cytosol]

7. t_H2O
   H2O [boundary] <=> H2O [cytosol]

8. t_Biomass
   Biomass [boundary] <=> Biomass [cytosol]

9. t_Butyrate
   Butyrate [boundary] <=> Butyrate [cytosol]

10. t_D-Lactate
   D-Lactate [boundary] <=> D-Lactate [cytosol]

11. t_Ethanol
   Ethanol [boundary] <=> Ethanol [cytosol]

12. t_Formate
   Formate [boundary] <=> Formate [cytosol]

13. t_H2
   H2 [boundary] <=> H2 [cytosol]

14. t_L-Lactate
   L-Lactate [boundary] <=> L-Lactate [cytosol]

15. t_Nitrite
   Nitrite [boundary] <=> Nitrite [cytosol]

16. t_Phosphate
   Phosphate [boundary] <=> Phosphate [cytosol]

17. t_Propionate
   Propionate [boundary] <=> Propionate [cytosol]

18. t_O2
   O2 [boundary] <=> O2 [cytosol]

19. t_D-Glucose
   D-Glucose [boundary] <=> D-Glucose [cytosol]

20. t_CO2
   CO2 [boundary] <=> CO2 [cytosol]

21. t_Acetate
   Acetate [boundary] <=> Acetate [cytosol]

22. t_Succinate
   Succinate [boundary] <=> Succinate [cytosol]

23. t_(S,S)-2,3-Butanediol
   (S,S)-2,3-Butanediol [boundary] <=> (S,S)-2,3-Butanediol [cytosol]

24. t_H2S
   H2S [boundary] <=> H2S [cytosol]

25. t_Fe2
   Fe2+ [boundary] <=> Fe2+ [cytosol]

26. t_fe3
   fe3 [boundary] <=> fe3 [cytosol]

27. t_Acetaldehyde
   Acetaldehyde [boundary] <=> Acetaldehyde [cytosol]

28. t_Adenosine
   Adenosine [boundary] <=> Adenosine [cytosol]

29. t_AMP
   AMP [boundary] <=> AMP [cytosol]

30. t_Amylotriose
   Amylotriose [boundary] <=> Amylotriose [cytosol]

31. t_BIOT
   BIOT [boundary] <=> BIOT [cytosol]

32. t_Choline
   Choline [boundary] <=> Choline [cytosol]

33. t_Cytidine
   Cytidine [boundary] <=> Cytidine [cytosol]

34. t_Cytosine
   Cytosine [boundary] <=> Cytosine [cytosol]

35. t_DAlanine
   D-Alanine [boundary] <=> D-Alanine [cytosol]

36. t_Deoxyadenosine
   Deoxyadenosine [boundary] <=> Deoxyadenosine [cytosol]

37. t_Deoxycytidine
   Deoxycytidine [boundary] <=> Deoxycytidine [cytosol]

38. t_Deoxyguanosine
   Deoxyguanosine [boundary] <=> Deoxyguanosine [cytosol]

39. t_Deoxyinosine
   Deoxyinosine [boundary] <=> Deoxyinosine [cytosol]

40. t_Deoxyuridine
   Deoxyuridine [boundary] <=> Deoxyuridine [cytosol]

41. t_DRibose
   D-Ribose [boundary] <=> D-Ribose [cytosol]

42. t_DSerine
   D-Serine [boundary] <=> D-Serine [cytosol]

43. t_GLUM
   GLUM [boundary] <=> GLUM [cytosol]

44. t_Glycerol
   Glycerol [boundary] <=> Glycerol [cytosol]

45. t_GSH
   GSH [boundary] <=> GSH [cytosol]

46. t_Guanine
   Guanine [boundary] <=> Guanine [cytosol]

47. t_H2S2O3
   H2S2O3 [boundary] <=> H2S2O3 [cytosol]

48. t_Heme
   Heme [boundary] <=> Heme [cytosol]

49. t_Homocysteine
   Homocysteine [boundary] <=> Homocysteine [cytosol]

50. t_HYXN
   HYXN [boundary] <=> HYXN [cytosol]

51. t_Inosine
   Inosine [boundary] <=> Inosine [cytosol]

52. t_LACT
   LACT [boundary] <=> LACT [cytosol]

53. t_LAlanine
   L-Alanine [boundary] <=> L-Alanine [cytosol]

54. t_LArabinose
   L-Arabinose [boundary] <=> L-Arabinose [cytosol]

55. t_LArginine
   L-Arginine [boundary] <=> L-Arginine [cytosol]

56. t_LAsparagine
   L-Asparagine [boundary] <=> L-Asparagine [cytosol]

57. t_LAspartate
   L-Aspartate [boundary] <=> L-Aspartate [cytosol]

58. t_LCysteine
   L-Cysteine [boundary] <=> L-Cysteine [cytosol]

59. t_LGlutamate
   L-Glutamate [boundary] <=> L-Glutamate [cytosol]

60. t_LGlutamine
   L-Glutamine [boundary] <=> L-Glutamine [cytosol]

61. t_LHistidine
   L-Histidine [boundary] <=> L-Histidine [cytosol]

62. t_LInositol
   L-Inositol [boundary] <=> L-Inositol [cytosol]

63. t_LIsoleucine
   L-Isoleucine [boundary] <=> L-Isoleucine [cytosol]

64. t_LLeucine
   L-Leucine [boundary] <=> L-Leucine [cytosol]

65. t_LLysine
   L-Lysine [boundary] <=> L-Lysine [cytosol]

66. t_LMethionine
   L-Methionine [boundary] <=> L-Methionine [cytosol]

67. t_LPhenylalanine
   L-Phenylalanine [boundary] <=> L-Phenylalanine [cytosol]

68. t_LThreonine
   L-Threonine [boundary] <=> L-Threonine [cytosol]

69. t_LTryptophan
   L-Tryptophan [boundary] <=> L-Tryptophan [cytosol]

70. t_LTyrosine
   L-Tyrosine [boundary] <=> L-Tyrosine [cytosol]

71. t_LValine
   L-Valine [boundary] <=> L-Valine [cytosol]

72. t_Maltose
   Maltose [boundary] <=> Maltose [cytosol]

73. t_Niacin
   Niacin [boundary] <=> Niacin [cytosol]

74. t_Ornithine
   Ornithine [boundary] <=> Ornithine [cytosol]

75. t_PPi
   PPi [boundary] <=> PPi [cytosol]

76. t_Pyridoxol
   Pyridoxol [boundary] <=> Pyridoxol [cytosol]

77. t_XAN
   XAN [boundary] <=> XAN [cytosol]

78. t_5Deoxyadenosine
   5'-Deoxyadenosine [boundary] <=> 5'-Deoxyadenosine [cytosol]

79. t_Acetoacetate
   Acetoacetate [boundary] <=> Acetoacetate [cytosol]

80. t_BET
   BET [boundary] <=> BET [cytosol]

81. t_Calomide
   Calomide [boundary] <=> Calomide [cytosol]

82. t_Carnosine
   Carnosine [boundary] <=> Carnosine [cytosol]

83. t_Cbl
   Cbl [boundary] <=> Cbl [cytosol]

84. t_CysGly
   Cys-Gly [boundary] <=> Cys-Gly [cytosol]

85. t_Dulcose
   Dulcose [boundary] <=> Dulcose [cytosol]

86. t_Glycine
   Glycine [boundary] <=> Glycine [cytosol]

87. t_Glycolaldehyde
   Glycolaldehyde [boundary] <=> Glycolaldehyde [cytosol]

88. t_LProline
   L-Proline [boundary] <=> L-Proline [cytosol]

89. t_Maltohexaose
   Maltohexaose [boundary] <=> Maltohexaose [cytosol]

90. t_Methanol
   Methanol [boundary] <=> Methanol [cytosol]

91. t_NAcetylDglucosamine
   N-Acetyl-D-glucosamine [boundary] <=> N-Acetyl-D-glucosamine [cytosol]

92. t_PM
   PM [boundary] <=> PM [cytosol]

93. t_Putrescine
   Putrescine [boundary] <=> Putrescine [cytosol]

94. t_Pyridoxal
   Pyridoxal [boundary] <=> Pyridoxal [cytosol]

95. t_Riboflavin
   Riboflavin [boundary] <=> Riboflavin [cytosol]

96. t_Sorbitol
   Sorbitol [boundary] <=> Sorbitol [cytosol]

97. t_Spermidine
   Spermidine [boundary] <=> Spermidine [cytosol]

98. t_Sucrose
   Sucrose [boundary] <=> Sucrose [cytosol]

99. t_Taurine
   Taurine [boundary] <=> Taurine [cytosol]

100. t_Thiamin
   Thiamin [boundary] <=> Thiamin [cytosol]

101. t_TRHL
   TRHL [boundary] <=> TRHL [cytosol]

102. t_Uracil
   Uracil [boundary] <=> Uracil [cytosol]

103. t_Uridine
   Uridine [boundary] <=> Uridine [cytosol]

104. t_Mn2+
   Mn2+ [boundary] <=> Mn2+ [cytosol]

105. t_Formaldehyde
   Formaldehyde [boundary] <=> Formaldehyde [cytosol]

106. t_Fumarate
   Fumarate [boundary] <=> Fumarate [cytosol]

107. t_Oxidized glutathione
   Oxidized glutathione [boundary] <=> Oxidized glutathione [cytosol]

108. t_Adenine
   Adenine [boundary] <=> Adenine [cytosol]

109. t_Nicotinamide
   Nicotinamide [boundary] <=> Nicotinamide [cytosol]

110. t_4-Hydroxybenzoate
   4-Hydroxybenzoate [boundary] <=> 4-Hydroxybenzoate [cytosol]

111. t_Co2+
   Co2+ [boundary] <=> Co2+ [cytosol]

112. t_D-Glutamate
   D-Glutamate [boundary] <=> D-Glutamate [cytosol]

113. t_Chorismate
   Chorismate [boundary] <=> Chorismate [cytosol]

114. t_Folate
   Folate [boundary] <=> Folate [cytosol]

115. t_N-Acetyl-D-mannosamine
   N-Acetyl-D-mannosamine [boundary] <=> N-Acetyl-D-mannosamine [cytosol]

116. t_Siroheme
   Siroheme [boundary] <=> Siroheme [cytosol]

117. t_Selenate
   Selenate [boundary] <=> Selenate [cytosol]

118. t_Menaquinone 7
   Menaquinone 7 [boundary] <=> Menaquinone 7 [cytosol]

119. NADH dehydrogenase (menaquinone-7 & 4 protons), EC 1.6.5.3
   NADH [cytosol] + 5 H+ [cytosol] + Menaquinone 7 [cytosol] => NAD [cytosol] + mql7 [cytosol] + 4 H+ [extracellularC]

120. NADH dehydrogenase (Menaquinone 7 & 2 protons)
   NADH [cytosol] + 3 H+ [cytosol] + Menaquinone 7 [cytosol] => NAD [cytosol] + mql7 [cytosol] + 2 H+ [extracellularC]

121. t_2-Demethylmenaquinone 8
   2-Demethylmenaquinone 8 [boundary] <=> 2-Demethylmenaquinone 8 [cytosol]

122. NADH dehydrogenase (demethylmenaquinone-8 & 3 protons) (periplasm), EC 1.6.5.3
   NADH [cytosol] + 2-Demethylmenaquinone 8 [cytosol] + H+ [extracellularC] => NAD [cytosol] + 2-Demethylmenaquinol 8 [cytosol]

123. NADH dehydrogenase (demethylmenaquinone-8 & 2.8 protons), EC 1.6.5.3
   NADH [cytosol] + 3.8 H+ [cytosol] + 2-Demethylmenaquinone 8 [cytosol] => NAD [cytosol] + 2-Demethylmenaquinol 8 [cytosol] + 2.8 H+ [extracellularC]

124. t_Menaquinone 8
   Menaquinone 8 [boundary] <=> Menaquinone 8 [cytosol]

125. NADH dehydrogenase (menaquinone-8 & 3 protons) (periplasm), EC 1.6.5.3
   NADH [cytosol] + 4 H+ [cytosol] + Menaquinone 8 [cytosol] => NAD [cytosol] + Menaquinol 8 [cytosol] + 3 H+ [extracellularC]

126. NADH dehydrogenase (menaquinone-8 & 2 protons), EC 1.6.5.3
   NADH [cytosol] + 3 H+ [cytosol] + Menaquinone 8 [cytosol] => NAD [cytosol] + Menaquinol 8 [cytosol] + 2 H+ [extracellularC]

127. t_Ubiquinone-8
   Ubiquinone-8 [boundary] <=> Ubiquinone-8 [cytosol]

128. t_2-Oxobutyrate
   2-Oxobutyrate [boundary] <=> 2-Oxobutyrate [cytosol]

129. t_3MOP
   3MOP [boundary] <=> 3MOP [cytosol]

130. t_ABEE
   ABEE [boundary] <=> ABEE [cytosol]

131. t_Neu5Ac
   Neu5Ac [boundary] <=> Neu5Ac [cytosol]

132. t_Glycerol-3-phosphate
   Glycerol-3-phosphate [boundary] <=> Glycerol-3-phosphate [cytosol]

133. t_H+
   H+ [boundary] <=> H+ [cytosol]

134. t_indol
   indol [boundary] <=> indol [cytosol]

135. t_Nicotinamide ribonucleotide
   Nicotinamide ribonucleotide [boundary] <=> Nicotinamide ribonucleotide [cytosol]

136. t_PAN
   PAN [boundary] <=> PAN [cytosol]

137. t_Pyridoxal phosphate
   Pyridoxal phosphate [boundary] <=> Pyridoxal phosphate [cytosol]

138. t_Zn2+
   Zn2+ [boundary] <=> Zn2+ [cytosol]

139. t_1,2-Diacyl-sn-glycerol dioctadecanoyl
   1,2-Diacyl-sn-glycerol dioctadecanoyl [boundary] <=> 1,2-Diacyl-sn-glycerol dioctadecanoyl [cytosol]

140. t_meso-2,6-Diaminopimelate
   meso-2,6-Diaminopimelate [boundary] <=> meso-2,6-Diaminopimelate [cytosol]

141. t_L-Serine
   L-Serine [boundary] <=> L-Serine [cytosol]

142. t_D-Fructose
   D-Fructose [boundary] <=> D-Fructose [cytosol]

143. t_D-Mannose
   D-Mannose [boundary] <=> D-Mannose [cytosol]

144. t_Cholesterol
   Cholesterol [boundary] <=> Cholesterol [cytosol]

145. t_Oxalate
   Oxalate [boundary] <=> Oxalate [cytosol]

146. t_D-Mannitol
   D-Mannitol [boundary] <=> D-Mannitol [cytosol]

147. t_beta D-Galactose
   beta D-Galactose [boundary] <=> beta D-Galactose [cytosol]

148. t_L-Fucose
   L-Fucose [boundary] <=> L-Fucose [cytosol]

149. t_Arabinan
   Arabinan [boundary] <=> Arabinan [cytosol]

150. t_Starch
   Starch [boundary] <=> Starch [cytosol]

151. t_octanoate
   octanoate [boundary] <=> octanoate [cytosol]

152. t_Melibiose
   Melibiose [boundary] <=> Melibiose [cytosol]

153. t_Amylose
   Amylose [boundary] <=> Amylose [cytosol]

154. t_Raffinose_Melitose
   Melitose [boundary] <=> Melitose [cytosol]

155. t_Isovaleric_acid
   Isovaleric acid [boundary] <=> Isovaleric acid [cytosol]

156. t_H2O2
   H2O2 [boundary] <=> H2O2 [cytosol]

157. NADH dehydrogenase (ubiquinone-8 & 3 protons) (periplasm), EC 1.6.5.3
   NADH [cytosol] + 4 H+ [cytosol] + Ubiquinone-8 [cytosol] => NAD [cytosol] + Ubiquinol-8 [cytosol] + 3 H+ [extracellularC]

158. NADH:ubiquinone oxidoreductase, EC 1.6.5.3, 1.6.99.3
   QH2 [cytosol] => Q [cytosol] + 2 H+ [extracellularC]

159. NADH dehydrogenase (ubiquinone-8 & 4 protons), EC 1.6.5.3
   NADH [cytosol] + 5 H+ [cytosol] + Ubiquinone-8 [cytosol] => NAD [cytosol] + Ubiquinol-8 [cytosol] + 4 H+ [extracellularC]

160. NADH dehydrogenase (methylmenaquinone-7 & 4 protons), EC 1.6.5.3
   NADH [cytosol] + 5 H+ [cytosol] + methylmenaquinone 7 [cytosol] => NAD [cytosol] + methymenaquinol 7 [cytosol] + 4 H+ [extracellularC]

161. NADH dehydrogenase (ubiquinone-8 & 3.5 protons), EC 1.6.5.3
   NADH [cytosol] + 4.5 H+ [cytosol] + Ubiquinone-8 [cytosol] => NAD [cytosol] + Ubiquinol-8 [cytosol] + 3.5 H+ [extracellularC]

162. t_Sulfite
   Sulfite [boundary] <=> Sulfite [cytosol]